Reactions with no subsystem in Homo sapiens (part 31 of 108)
Subsystem of ecHuman-integrated (HanhanXioyoge/ECOMAP), a genome-scale metabolic model of Homo sapiens. It holds 26638 reactions and 2328 genes.

7240. MAR05162
   2430 ATP + 62 glycyl-tRNA(gly) + 2431 H2O + 37 L-alanyl-tRNA(ala) + 42 L-arginyl-tRNA(arg) + 40 L-asparaginyl-tRNA(asn) + 36 L-aspartyl-tRNA(asp) + 48 L-cysteinyl-tRNA(cys) + 31 L-glutaminyl-tRNA(gln) + 56 L-glutamyl-tRNA(glu) + 24 L-histidyl-tRNA(his) + 22 L-isoleucyl-tRNA(ile) + 48 L-leucyl-tRNA(leu) + 49 L-lysyl-tRNA(lys) + 11 L-methionyl-tRNA(met) + 21 L-phenylalanyl-tRNA(phe) + 69 L-prolyl-tRNA(pro) + 56 L-seryl-tRNA(ser) + 61 L-threonyl-tRNA(thr) + 19 L-tryptophanyl-tRNA(trp) + 30 L-tyrosyl-tRNA(tyr) + 48 L-valyl-tRNA(val) => 2430 ADP + 3239 H+ + 2430 Pi + plasminogen + 37 tRNA(ala) + 42 tRNA(arg) + 40 tRNA(asn) + 36 tRNA(asp) + 48 tRNA(cys) + 31 tRNA(gln) + 56 tRNA(glu) + 62 tRNA(gly) + 24 tRNA(his) + 22 tRNA(ile) + 48 tRNA(leu) + 49 tRNA(lys) + 11 tRNA(met) + 21 tRNA(phe) + 69 tRNA(pro) + 56 tRNA(ser) + 61 tRNA(thr) + 19 tRNA(trp) + 30 tRNA(tyr) + 48 tRNA(val)  (cytosol)
   Genes: PLG

7241. MAR05275
   809 ATP + 1618 H2O + plasminogen => 809 ADP + 37 alanine + 42 arginine + 40 asparagine + 36 aspartate + 48 cysteine + 56 glutamate + 31 glutamine + 62 glycine + 810 H+ + 24 histidine + 22 isoleucine + 48 leucine + 49 lysine + 11 methionine + 21 phenylalanine + 809 Pi + 69 proline + 56 serine + 61 threonine + 19 tryptophan + 30 tyrosine + 48 valine  (cytosol)

7242. Metabolism (Formation/Degradation) of TrpGlyVal (reversible)
   glycine + tryptophan + valine => 2 H2O + Tryptophanyl-Glycyl-Valine  (cytosol)

7243. Metabolism (Formation/Degradation) of TrpGlyVal
   2 H2O + Tryptophanyl-Glycyl-Valine => glycine + tryptophan + valine  (cytosol)

7244. Hydrolysis of Glycylleucine (reversible)
   glycine + leucine => H2O + Glycylleucine  (cytosol)
   Genes: DPEP1

7245. Metabolism (Formation/Degradation) of TrpGlyLeu
   tryptophan + Glycylleucine => H2O + Tryptophanyl-Glycyl-Leucine  (cytosol)

7246. Metabolism (Formation/Degradation) of TrpGlyLeu (reversible)
   H2O + Tryptophanyl-Glycyl-Leucine => tryptophan + Glycylleucine  (cytosol)

7247. L-tryptophan:oxygen 2,3-oxidoreductase (decyclizing), EC 1.13.11.11, 1.13.11.52
   O2 + tryptophan => L-formylkynurenine  (cytosol)
   Genes: IDO1

7248. MAR04216, EC 3.5.1.49, 3.5.1.9
   H2O + L-formylkynurenine => formate + H+ + kynurenine  (cytosol)
   Genes: AFMID

7249. L-Kynurenine hydrolase, EC 3.7.1.3
   H2O + kynurenine => alanine + anthranilate + H+  (cytosol)
   Genes: KYNU

7250. MAR06720
   2 H+ + kynurenine + UDP-glucuronate => 3-hydroxykynurenine-O-beta-D-glucoside + UDP  (cytosol)

7251. Formylkynurenine hydrolase, EC 3.7.1.3
   H2O + L-formylkynurenine => alanine + formylanthranilate + H+  (cytosol)
   Genes: KYNU

7252. N-Formylanthranilate amidohydrolase, EC 3.5.1.9
   formylanthranilate + H2O => anthranilate + formate + H+  (cytosol)
   Genes: AFMID

7253. L-tryptophan:oxygen 2,3-oxidoreductase (decyclizing), EC 1.13.11.11, 1.13.11.52
   O2 + tryptophan => L-formylkynurenine  (cytosol)
   Genes: TDO2

7254. L-tryptophan:oxygen 2,3-oxidoreductase (decyclizing), EC 1.13.11.11, 1.13.11.52
   O2 + tryptophan => L-formylkynurenine  (cytosol)
   Genes: IDO2

7255. L-Tryptophan -tRNA(Trp) ligase (AMP-forming), EC 6.1.1.2
   ATP + tRNA(trp) + tryptophan => AMP + L-tryptophanyl-tRNA(trp) + PPi  (cytosol)
   Genes: WARS1

7256. MAR05163
   1866 ATP + 49 glycyl-tRNA(gly) + 1867 H2O + 42 L-alanyl-tRNA(ala) + 44 L-arginyl-tRNA(arg) + 25 L-asparaginyl-tRNA(asn) + 35 L-aspartyl-tRNA(asp) + 26 L-cysteinyl-tRNA(cys) + 26 L-glutaminyl-tRNA(gln) + 51 L-glutamyl-tRNA(glu) + 13 L-histidyl-tRNA(his) + 22 L-isoleucyl-tRNA(ile) + 51 L-leucyl-tRNA(leu) + 29 L-lysyl-tRNA(lys) + 9 L-methionyl-tRNA(met) + 21 L-phenylalanyl-tRNA(phe) + 33 L-prolyl-tRNA(pro) + 38 L-seryl-tRNA(ser) + 36 L-threonyl-tRNA(thr) + 14 L-tryptophanyl-tRNA(trp) + 21 L-tyrosyl-tRNA(tyr) + 37 L-valyl-tRNA(val) => 1866 ADP + 2475 H+ + 1866 Pi + prothrombin + 42 tRNA(ala) + 44 tRNA(arg) + 25 tRNA(asn) + 35 tRNA(asp) + 26 tRNA(cys) + 26 tRNA(gln) + 51 tRNA(glu) + 49 tRNA(gly) + 13 tRNA(his) + 22 tRNA(ile) + 51 tRNA(leu) + 29 tRNA(lys) + 9 tRNA(met) + 21 tRNA(phe) + 33 tRNA(pro) + 38 tRNA(ser) + 36 tRNA(thr) + 14 tRNA(trp) + 21 tRNA(tyr) + 37 tRNA(val)  (cytosol)
   Genes: F2

7257. MAR05277
   621 ATP + 1242 H2O + prothrombin => 621 ADP + 42 alanine + 44 arginine + 25 asparagine + 35 aspartate + 26 cysteine + 51 glutamate + 26 glutamine + 49 glycine + 634 H+ + 13 histidine + 22 isoleucine + 51 leucine + 29 lysine + 9 methionine + 21 phenylalanine + 621 Pi + 33 proline + 38 serine + 36 threonine + 14 tryptophan + 21 tyrosine + 37 valine  (cytosol)

7258. Hydrolysis of Glycylleucine (reversible)
   glycine + leucine => H2O + Glycylleucine  (cytosol)
   Genes: CNDP2

7259. Hydrolysis of Glycylleucine
   H2O + Glycylleucine => glycine + leucine  (cytosol)
   Genes: DPEP1

7260. Hydrolysis of Glycylphenylalanine (reversible)
   glycine + phenylalanine => H2O + Glycyl-Phenylalanine  (cytosol)

7261. Metabolism (Formation/Degradation) of TrpGlyPhe
   tryptophan + Glycyl-Phenylalanine => H2O + Tryptophanyl-Glycyl-Phenylalanine  (cytosol)

7262. Metabolism (Formation/Degradation) of TrpGlyPhe (reversible)
   H2O + Tryptophanyl-Glycyl-Phenylalanine => tryptophan + Glycyl-Phenylalanine  (cytosol)

7263. L-tryptophan decarboxy-lyase, EC 4.1.1.28
   H+ + tryptophan => CO2 + tryptamine  (cytosol)
   Genes: DDC

7264. (reversible)
   mannose + tryptophan => 1-(1,2,3,4,5-pentahydroxypent-1-yl)-1,2,3,4-tetrahydro-beta-carboline-3-carboxylate + H2O  (cytosol)

7265. MAR06708
   1-(1,2,3,4,5-pentahydroxypent-1-yl)-1,2,3,4-tetrahydro-beta-carboline-3-carboxylate + H2O => mannose + tryptophan  (cytosol)

7266. ATP:D-mannose 6-phosphotransferase, EC 2.7.1.1
   ATP + mannose => ADP + H+ + mannose-6-phosphate  (cytosol)
   Genes: HKDC1

7267. ATP:D-mannose 6-phosphotransferase, EC 2.7.1.1
   ATP + mannose => ADP + H+ + mannose-6-phosphate  (cytosol)
   Genes: HK1

7268. ATP:D-mannose 6-phosphotransferase, EC 2.7.1.1
   ATP + mannose => ADP + H+ + mannose-6-phosphate  (cytosol)
   Genes: HK2

7269. ATP:D-mannose 6-phosphotransferase, EC 2.7.1.1
   ATP + mannose => ADP + H+ + mannose-6-phosphate  (cytosol)
   Genes: HK3

7270. ITP:D-mannose 6-phosphotransferase, EC 2.7.1.1
   ITP + mannose => H+ + IDP + mannose-6-phosphate  (cytosol)
   Genes: HKDC1

7271. ITP:D-mannose 6-phosphotransferase, EC 2.7.1.1
   ITP + mannose => H+ + IDP + mannose-6-phosphate  (cytosol)
   Genes: HK1

7272. ITP:D-mannose 6-phosphotransferase, EC 2.7.1.1
   ITP + mannose => H+ + IDP + mannose-6-phosphate  (cytosol)
   Genes: HK2

7273. ITP:D-mannose 6-phosphotransferase, EC 2.7.1.1
   ITP + mannose => H+ + IDP + mannose-6-phosphate  (cytosol)
   Genes: HK3

7274. (reversible)
   tryptophan => beta-carboline + 2 H2O  (cytosol)

7275. MAR06709
   beta-carboline + 2 H2O => tryptophan  (cytosol)

7276. Metabolism (Formation/Degradation) of HisTrpHis (reversible)
   2 histidine + tryptophan => 2 H2O + Histidyl-Tryptophanyl-Histidine  (cytosol)

7277. Metabolism (Formation/Degradation) of HisTrpHis
   2 H2O + Histidyl-Tryptophanyl-Histidine => 2 histidine + tryptophan  (cytosol)

7278. Metabolism (Formation/Degradation) of HisHisLys (reversible)
   2 histidine + lysine => 2 H2O + Histidyl-Histidyl-Lysine  (cytosol)

7279. Metabolism (Formation/Degradation) of HisHisLys
   2 H2O + Histidyl-Histidyl-Lysine => 2 histidine + lysine  (cytosol)

7280. Metabolism (Formation/Degradation) of HisLysIle (reversible)
   histidine + isoleucine + lysine => 2 H2O + Histidyl-Lysyl-Isoleucine  (cytosol)

7281. Metabolism (Formation/Degradation) of HisLysIle
   2 H2O + Histidyl-Lysyl-Isoleucine => histidine + isoleucine + lysine  (cytosol)

7282. Metabolism (Formation/Degradation) of HisLysThr (reversible)
   histidine + lysine + threonine => 2 H2O + Histidyl-Lysyl-Threonine  (cytosol)

7283. Metabolism (Formation/Degradation) of HisLysThr
   2 H2O + Histidyl-Lysyl-Threonine => histidine + lysine + threonine  (cytosol)

7284. Metabolism (Formation/Degradation) of HisLysVal (reversible)
   histidine + lysine + valine => 2 H2O + Histidyl-Lysyl-Valine  (cytosol)

7285. Metabolism (Formation/Degradation) of HisLysVal
   2 H2O + Histidyl-Lysyl-Valine => histidine + lysine + valine  (cytosol)

7286. Metabolism (Formation/Degradation) of HisProLys (reversible)
   histidine + lysine + proline => 2 H2O + Histidyl-Prolyl-Lysine  (cytosol)

7287. Metabolism (Formation/Degradation) of HisProLys
   2 H2O + Histidyl-Prolyl-Lysine => histidine + lysine + proline  (cytosol)

7288. Metabolism (Formation/Degradation) of MetHisLys (reversible)
   histidine + lysine + methionine => 2 H2O + Methionyl-Histidyl-Lysine  (cytosol)

7289. Metabolism (Formation/Degradation) of MetHisLys
   2 H2O + Methionyl-Histidyl-Lysine => histidine + lysine + methionine  (cytosol)

7290. Metabolism (Formation/Degradation) of PheLeuHis (reversible)
   histidine + leucine + phenylalanine => 2 H2O + Phenylalanyl-Leucyl-Histidine  (cytosol)

7291. Metabolism (Formation/Degradation) of PheLeuHis
   2 H2O + Phenylalanyl-Leucyl-Histidine => histidine + leucine + phenylalanine  (cytosol)

7292. Metabolism (Formation/Degradation) of ProHis (reversible)
   histidine + proline => H2O + Prolyl-Histidine  (cytosol)

7293. Metabolism (Formation/Degradation) of ProHis
   H2O + Prolyl-Histidine => histidine + proline  (cytosol)

7294. Metabolism (Formation/Degradation) of ProHisTyr (reversible)
   H+ + histidine + proline + tyrosine => 2 H2O + Prolyl-Histidyl-Tyrosine  (cytosol)

7295. Metabolism (Formation/Degradation) of ProHisTyr
   2 H2O + Prolyl-Histidyl-Tyrosine => H+ + histidine + proline + tyrosine  (cytosol)

7296. Metabolism (Formation/Degradation) of SerLysHis (reversible)
   histidine + lysine + serine => 2 H2O + Seryl-Lysyl-Histidine  (cytosol)

7297. Metabolism (Formation/Degradation) of SerLysHis
   2 H2O + Seryl-Lysyl-Histidine => histidine + lysine + serine  (cytosol)

7298. Metabolism (Formation/Degradation) of SerTrpHis (reversible)
   histidine + serine + tryptophan => 2 H2O + Seryl-Tryptophanyl-Histidine  (cytosol)

7299. Metabolism (Formation/Degradation) of SerTrpHis
   2 H2O + Seryl-Tryptophanyl-Histidine => histidine + serine + tryptophan  (cytosol)

7300. Metabolism (Formation/Degradation) of ThrHisHis (reversible)
   2 histidine + threonine => 2 H2O + Threonyl-Histidinyl-Histidine  (cytosol)

7301. Metabolism (Formation/Degradation) of ThrHisHis
   2 H2O + Threonyl-Histidinyl-Histidine => 2 histidine + threonine  (cytosol)

7302. Metabolism (Formation/Degradation) of TrpHisMet (reversible)
   histidine + methionine + tryptophan => 2 H2O + Tryptophanyl-Histidyl-Methionine  (cytosol)

7303. Metabolism (Formation/Degradation) of TrpHisMet
   2 H2O + Tryptophanyl-Histidyl-Methionine => histidine + methionine + tryptophan  (cytosol)

7304. Metabolism (Formation/Degradation) of MetMetIle (reversible)
   isoleucine + 2 methionine => 2 H2O + Methionyl-Methionyl-Isoleucine  (cytosol)

7305. Metabolism (Formation/Degradation) of MetMetIle
   2 H2O + Methionyl-Methionyl-Isoleucine => isoleucine + 2 methionine  (cytosol)

7306. L-Isoleucine:tRNA(Ile) ligase (AMP-forming), EC 6.1.1.5
   ATP + isoleucine + tRNA(ile) => AMP + L-isoleucyl-tRNA(ile) + PPi  (cytosol)
   Genes: IARS1

7307. MAR05164
   2094 ATP + 52 glycyl-tRNA(gly) + 2095 H2O + 61 L-alanyl-tRNA(ala) + 27 L-arginyl-tRNA(arg) + 34 L-asparaginyl-tRNA(asn) + 45 L-aspartyl-tRNA(asp) + 40 L-cysteinyl-tRNA(cys) + 17 L-glutaminyl-tRNA(gln) + 42 L-glutamyl-tRNA(glu) + 19 L-histidyl-tRNA(his) + 15 L-isoleucyl-tRNA(ile) + 65 L-leucyl-tRNA(leu) + 58 L-lysyl-tRNA(lys) + 10 L-methionyl-tRNA(met) + 28 L-phenylalanyl-tRNA(phe) + 32 L-prolyl-tRNA(pro) + 41 L-seryl-tRNA(ser) + 30 L-threonyl-tRNA(thr) + 8 L-tryptophanyl-tRNA(trp) + 26 L-tyrosyl-tRNA(tyr) + 48 L-valyl-tRNA(val) => MAM00186c + 2094 ADP + 2790 H+ + 2094 Pi + 61 tRNA(ala) + 27 tRNA(arg) + 34 tRNA(asn) + 45 tRNA(asp) + 40 tRNA(cys) + 17 tRNA(gln) + 42 tRNA(glu) + 52 tRNA(gly) + 19 tRNA(his) + 15 tRNA(ile) + 65 tRNA(leu) + 58 tRNA(lys) + 10 tRNA(met) + 28 tRNA(phe) + 32 tRNA(pro) + 41 tRNA(ser) + 30 tRNA(thr) + 8 tRNA(trp) + 26 tRNA(tyr) + 48 tRNA(val)  (cytosol)
   Genes: TFRC

7308. MAR05279
   MAM00186c + 697 ATP + 1394 H2O => 697 ADP + 61 alanine + 27 arginine + 34 asparagine + 45 aspartate + 40 cysteine + 42 glutamate + 17 glutamine + 52 glycine + 699 H+ + 19 histidine + 15 isoleucine + 65 leucine + 58 lysine + 10 methionine + 28 phenylalanine + 697 Pi + 32 proline + 41 serine + 30 threonine + 8 tryptophan + 26 tyrosine + 48 valine  (cytosol)

7309. Hydrolysis of Prolylglycine (reversible)
   glycine + proline => H2O + Glycylproline  (cytosol)
   Genes: PEPD

7310. Hydrolysis of Prolylglycine
   H2O + Glycylproline => glycine + proline  (cytosol)
   Genes: PEPD

7311. L-proline:tRNA(Pro) ligase (AMP-forming), EC 6.1.1.15
   ATP + proline + tRNA(pro) => AMP + L-prolyl-tRNA(pro) + PPi  (cytosol)
   Genes: EPRS1

7312. MAR05165
   951 ATP + 18 glycyl-tRNA(gly) + 952 H2O + 39 L-alanyl-tRNA(ala) + 34 L-arginyl-tRNA(arg) + L-asparaginyl-tRNA(asn) + 11 L-aspartyl-tRNA(asp) + 2 L-cysteinyl-tRNA(cys) + 32 L-glutaminyl-tRNA(gln) + 40 L-glutamyl-tRNA(glu) + 2 L-histidyl-tRNA(his) + 2 L-isoleucyl-tRNA(ile) + 41 L-leucyl-tRNA(leu) + 13 L-lysyl-tRNA(lys) + 8 L-methionyl-tRNA(met) + 4 L-phenylalanyl-tRNA(phe) + 8 L-prolyl-tRNA(pro) + 14 L-seryl-tRNA(ser) + 12 L-threonyl-tRNA(thr) + 8 L-tryptophanyl-tRNA(trp) + 4 L-tyrosyl-tRNA(tyr) + 24 L-valyl-tRNA(val) => 951 ADP + apoE + 1264 H+ + 951 Pi + 39 tRNA(ala) + 34 tRNA(arg) + tRNA(asn) + 11 tRNA(asp) + 2 tRNA(cys) + 32 tRNA(gln) + 40 tRNA(glu) + 18 tRNA(gly) + 2 tRNA(his) + 2 tRNA(ile) + 41 tRNA(leu) + 13 tRNA(lys) + 8 tRNA(met) + 4 tRNA(phe) + 8 tRNA(pro) + 14 tRNA(ser) + 12 tRNA(thr) + 8 tRNA(trp) + 4 tRNA(tyr) + 24 tRNA(val)  (cytosol)
   Genes: APOE

7313. MAR05281
   apoE + 316 ATP + 632 H2O => 316 ADP + 39 alanine + 34 arginine + asparagine + 11 aspartate + 2 cysteine + 40 glutamate + 32 glutamine + 18 glycine + 320 H+ + 2 histidine + 2 isoleucine + 41 leucine + 13 lysine + 8 methionine + 4 phenylalanine + 316 Pi + 8 proline + 14 serine + 12 threonine + 8 tryptophan + 4 tyrosine + 24 valine  (cytosol)

7314. Metabolism (Formation/Degradation) of IleProLys (reversible)
   isoleucine + lysine + proline => 2 H2O + Isolecyl-Prolyl-Lysine  (cytosol)

7315. Metabolism (Formation/Degradation) of IleProLys
   2 H2O + Isolecyl-Prolyl-Lysine => isoleucine + lysine + proline  (cytosol)

7316. Metabolism (Formation/Degradation) of IleTrpTyr (reversible)
   isoleucine + tryptophan + tyrosine => 2 H2O + Isolecyl-Tryptophanyl-Tyrosine  (cytosol)

7317. Metabolism (Formation/Degradation) of IleTrpTyr
   2 H2O + Isolecyl-Tryptophanyl-Tyrosine => isoleucine + tryptophan + tyrosine  (cytosol)

7318. Metabolism (Formation/Degradation) of LysPheIle (reversible)
   isoleucine + lysine + phenylalanine => 2 H2O + Lysyl-Phenylalanyl-Isoleucine  (cytosol)

7319. Metabolism (Formation/Degradation) of LysPheIle
   2 H2O + Lysyl-Phenylalanyl-Isoleucine => isoleucine + lysine + phenylalanine  (cytosol)

7320. Metabolism (Formation/Degradation) of LysTyrIle (reversible)
   isoleucine + lysine + tyrosine => 2 H2O + Lysyl-Tyrosyl-Isoleucine  (cytosol)

7321. Metabolism (Formation/Degradation) of LysTyrIle
   2 H2O + Lysyl-Tyrosyl-Isoleucine => isoleucine + lysine + tyrosine  (cytosol)

7322. Metabolism (Formation/Degradation) of TrpIleLys (reversible)
   isoleucine + lysine + tryptophan => 2 H2O + Tryptophanyl-Isoleucyl-Lysine  (cytosol)

7323. Metabolism (Formation/Degradation) of TrpIleLys
   2 H2O + Tryptophanyl-Isoleucyl-Lysine => isoleucine + lysine + tryptophan  (cytosol)

7324. Metabolism (Formation/Degradation) of TrpIleTrp (reversible)
   isoleucine + 2 tryptophan => 2 H2O + Tryptophanyl-Isoleucyl-Tryptophan  (cytosol)

7325. Metabolism (Formation/Degradation) of TrpIleTrp
   2 H2O + Tryptophanyl-Isoleucyl-Tryptophan => isoleucine + 2 tryptophan  (cytosol)

7326. Metabolism (Formation/Degradation) of TrpThrIle (reversible)
   isoleucine + threonine + tryptophan => 2 H2O + Tryptophanyl-Threonyl-Isoleucine  (cytosol)

7327. Metabolism (Formation/Degradation) of TrpThrIle
   2 H2O + Tryptophanyl-Threonyl-Isoleucine => isoleucine + threonine + tryptophan  (cytosol)

7328. L-threonine ammonia-lyase (2-oxobutanoate-forming), EC 4.3.1.19
   threonine => 2-oxobutyrate + H+ + NH3  (cytosol)
   Genes: SDS

7329. L-threonine ammonia-lyase (2-oxobutanoate-forming), EC 4.3.1.19
   threonine => 2-oxobutyrate + H+ + NH3  (cytosol)
   Genes: SDSL

7330. L-Threonine:tRNA(Thr) ligase (AMP-forming), EC 6.1.1.3
   ATP + threonine + tRNA(thr) => AMP + L-threonyl-tRNA(thr) + PPi  (cytosol)
   Genes: TARS1

7331. MAR05166, EC 3.4.24.19
   801 ATP + 11 glycyl-tRNA(gly) + 802 H2O + 23 L-alanyl-tRNA(ala) + 17 L-arginyl-tRNA(arg) + 5 L-asparaginyl-tRNA(asn) + 16 L-aspartyl-tRNA(asp) + 19 L-glutaminyl-tRNA(gln) + 30 L-glutamyl-tRNA(glu) + 6 L-histidyl-tRNA(his) + 41 L-leucyl-tRNA(leu) + 22 L-lysyl-tRNA(lys) + 4 L-methionyl-tRNA(met) + 8 L-phenylalanyl-tRNA(phe) + 10 L-prolyl-tRNA(pro) + 16 L-seryl-tRNA(ser) + 12 L-threonyl-tRNA(thr) + 5 L-tryptophanyl-tRNA(trp) + 7 L-tyrosyl-tRNA(tyr) + 15 L-valyl-tRNA(val) => 801 ADP + apoA1 + 1061 H+ + 801 Pi + 23 tRNA(ala) + 17 tRNA(arg) + 5 tRNA(asn) + 16 tRNA(asp) + 19 tRNA(gln) + 30 tRNA(glu) + 11 tRNA(gly) + 6 tRNA(his) + 41 tRNA(leu) + 22 tRNA(lys) + 4 tRNA(met) + 8 tRNA(phe) + 10 tRNA(pro) + 16 tRNA(ser) + 12 tRNA(thr) + 5 tRNA(trp) + 7 tRNA(tyr) + 15 tRNA(val)  (cytosol)
   Genes: BMP1

7332. MAR05283
   apoA1 + 266 ATP + 532 H2O => 266 ADP + 23 alanine + 17 arginine + 5 asparagine + 16 aspartate + 30 glutamate + 19 glutamine + 11 glycine + 273 H+ + 6 histidine + 41 leucine + 22 lysine + 4 methionine + 8 phenylalanine + 266 Pi + 10 proline + 16 serine + 12 threonine + 5 tryptophan + 7 tyrosine + 15 valine  (cytosol)

7333. L-Leucine:tRNA(Leu) ligase (AMP-forming), EC 6.1.1.4
   ATP + leucine + tRNA(leu) => AMP + L-leucyl-tRNA(leu) + PPi  (cytosol)
   Genes: LARS1

7334. MAR05167
   315 ATP + 5 glycyl-tRNA(gly) + 316 H2O + 8 L-alanyl-tRNA(ala) + 3 L-asparaginyl-tRNA(asn) + 7 L-aspartyl-tRNA(asp) + 5 L-cysteinyl-tRNA(cys) + 5 L-glutaminyl-tRNA(gln) + 10 L-glutamyl-tRNA(glu) + L-histidyl-tRNA(his) + 4 L-isoleucyl-tRNA(ile) + 6 L-leucyl-tRNA(leu) + 12 L-lysyl-tRNA(lys) + 3 L-methionyl-tRNA(met) + 9 L-phenylalanyl-tRNA(phe) + 3 L-prolyl-tRNA(pro) + 7 L-seryl-tRNA(ser) + 4 L-threonyl-tRNA(thr) + L-tryptophanyl-tRNA(trp) + L-tyrosyl-tRNA(tyr) + 11 L-valyl-tRNA(val) => 315 ADP + 415 H+ + 315 Pi + thioredoxin + 8 tRNA(ala) + 3 tRNA(asn) + 7 tRNA(asp) + 5 tRNA(cys) + 5 tRNA(gln) + 10 tRNA(glu) + 5 tRNA(gly) + tRNA(his) + 4 tRNA(ile) + 6 tRNA(leu) + 12 tRNA(lys) + 3 tRNA(met) + 9 tRNA(phe) + 3 tRNA(pro) + 7 tRNA(ser) + 4 tRNA(thr) + tRNA(trp) + tRNA(tyr) + 11 tRNA(val)  (cytosol)

7335. 2'-deoxyadenosine 5'-triphosphate:oxydized-thioredoxin 2'-oxidoreductase, EC 1.17.4.1
   ATP + thioredoxin => dATP + H2O + oxidized thioredoxin  (cytosol)
   Genes: FBXO48 [fbxo48] and RRM2 and RRM1 and RRM2B

7336. NADPH:oxidized-thioredoxin oxidoreductase, EC 1.8.1.9
   H+ + NADPH + oxidized thioredoxin => NADP+ + thioredoxin  (cytosol)
   Genes: TXNRD1

7337. 2'-deoxyadenosine 5'-diphosphate:oxidized-thioredoxin 2'-oxidoreductase, EC 1.17.4.1
   ADP + thioredoxin => dADP + H2O + oxidized thioredoxin  (cytosol)
   Genes: FBXO48 [fbxo48] and RRM2 and RRM1 and RRM2B

7338. peptide-L-methionine:thioredoxin-disulfide S-oxidoreductase [L-methionine (S)-S-oxide-forming], EC 1.8.4.11
   H2O + oxidized thioredoxin + peptide-L-methionine => peptide-L-methionine-(S)-S-oxide + thioredoxin  (cytosol)
   Genes: MSRA

7339. peptide-L-methionine:thioredoxin-disulfide S-oxidoreductase [L-methionine (S)-S-oxide-forming] (reversible), EC 1.8.4.11
   peptide-L-methionine-(S)-S-oxide + thioredoxin => H2O + oxidized thioredoxin + peptide-L-methionine  (cytosol)
   Genes: MSRA

7340. 2'-deoxyadenosine 5'-diphosphate:oxidized-thioredoxin 2'-oxidoreductase, EC 1.17.4.1
   ADP + thioredoxin => dADP + H2O + oxidized thioredoxin  (cytosol)
   Genes: FBXO48 [fbxo48] and RRM2 and RRM1 and RRM2B

7341. 2'-deoxyguanosine 5'-triphosphate:oxydized-thioredoxin 2'-oxidoreductase, EC 1.17.4.1
   GTP + thioredoxin => dGTP + H2O + oxidized thioredoxin  (cytosol)
   Genes: FBXO48 [fbxo48] and RRM2 and RRM1 and RRM2B

7342. 2'-deoxyguanosine 5'-triphosphate:oxydized-thioredoxin 2'-oxidoreductase, EC 1.17.4.1
   GTP + thioredoxin => dGTP + H2O + oxidized thioredoxin  (cytosol)
   Genes: FBXO48 [fbxo48] and RRM2 and RRM1 and RRM2B

7343. 2'-deoxyguanosine 5'-diphosphate:oxidized-thioredoxin 2'-oxidoreductase, EC 1.17.4.1
   GDP + thioredoxin => dGDP + H2O + oxidized thioredoxin  (cytosol)
   Genes: FBXO48 [fbxo48] and RRM2 and RRM1 and RRM2B

7344. 2'-deoxyguanosine 5'-diphosphate:oxidized-thioredoxin 2'-oxidoreductase, EC 1.17.4.1
   GDP + thioredoxin => dGDP + H2O + oxidized thioredoxin  (cytosol)
   Genes: FBXO48 [fbxo48] and RRM2 and RRM1 and RRM2B

7345. 2'-deoxyuridine 5'-triphosphate:oxydized-thioredoxin 2'-oxidoreductase, EC 1.17.4.1
   thioredoxin + UTP => dUTP + H2O + oxidized thioredoxin  (cytosol)
   Genes: FBXO48 [fbxo48] and RRM2 and RRM1 and RRM2B

7346. DUTP Diphosphatase
   dUTP + H2O => dUMP + H+ + PPi  (cytosol)

7347. 2'-deoxyuridine 5'-triphosphate:oxydized-thioredoxin 2'-oxidoreductase, EC 1.17.4.1
   thioredoxin + UTP => dUTP + H2O + oxidized thioredoxin  (cytosol)
   Genes: FBXO48 [fbxo48] and RRM2 and RRM1 and RRM2B

7348. 2'-deoxyuridine 5'-diphosphate:oxidized-thioredoxin 2'-oxidoreductase, EC 1.17.4.1
   thioredoxin + UDP => dUDP + H2O + oxidized thioredoxin  (cytosol)
   Genes: FBXO48 [fbxo48] and RRM2 and RRM1 and RRM2B

7349. 2'-deoxyuridine 5'-diphosphate:oxidized-thioredoxin 2'-oxidoreductase, EC 1.17.4.1
   thioredoxin + UDP => dUDP + H2O + oxidized thioredoxin  (cytosol)
   Genes: FBXO48 [fbxo48] and RRM2 and RRM1 and RRM2B

7350. adenosine 3',5'-bisphosphate,sulfite:oxidized-thioredoxin oxidoreductase (3'-phosphoadenosine-5'-phosphosulfate -forming)
   PAPS + thioredoxin => 2 H+ + oxidized thioredoxin + PAP + sulfite  (cytosol)
   Genes: SULT1A3

7351. 3-mercaptopyruvate:sulfide sulfurtransferase, EC 2.8.1.2
   H+ + mercaptopyruvate + sulfite => H2S2O3 + pyruvate  (cytosol)
   Genes: TST

7352. 3-mercaptopyruvate:sulfide sulfurtransferase, EC 2.8.1.2
   mercaptopyruvate + sulfite => pyruvate + thiosulfate  (cytosol)
   Genes: MPST

7353. 3-mercaptopyruvate:sulfide sulfurtransferase, EC 2.8.1.2
   mercaptopyruvate + sulfite => pyruvate + thiosulfate  (cytosol)
   Genes: TST

7354. MAR09817
   104 ATP + 208 H2O + thioredoxin => 104 ADP + 8 alanine + 3 asparagine + 7 aspartate + 5 cysteine + 10 glutamate + 5 glutamine + 5 glycine + 109 H+ + histidine + 4 isoleucine + 6 leucine + 12 lysine + 3 methionine + 9 phenylalanine + 104 Pi + 3 proline + 7 serine + 4 threonine + tryptophan + tyrosine + 11 valine  (cytosol)

7355. L-Leucine:2-oxoglutarate aminotransferase, EC 2.6.1.42, 2.6.1.6
   AKG + leucine => 4-methyl-2-oxopentanoate + glutamate  (cytosol)
   Genes: BCAT1

7356. MAR06924_EXP_1, EC 1.13.11.-
   4-methyl-2-oxopentanoate + O2 => beta-hydroxy-beta-methylbutyrate + CO2  (cytosol)
   Genes: ALOXE3

7357. MAR06924_EXP_2, EC 1.13.11.-
   4-methyl-2-oxopentanoate + O2 => beta-hydroxy-beta-methylbutyrate + CO2  (cytosol)
   Genes: ALOX12B

7358. MAR06924_EXP_3, EC 1.13.11.-
   4-methyl-2-oxopentanoate + O2 => beta-hydroxy-beta-methylbutyrate + CO2  (cytosol)
   Genes: IDO2

7359. MAR06925_EXP_1, EC 1.1.1.-
   4-methyl-2-oxopentanoate + H+ + NADH => alpha-hydroxyisocaproic acid + NAD+  (cytosol)
   Genes: HSD17B14

7360. (reversible), EC 1.1.1.-
   alpha-hydroxyisocaproic acid + NAD+ => 4-methyl-2-oxopentanoate + H+ + NADH  (cytosol)
   Genes: HSD17B14

7361. MAR06925_EXP_10, EC 1.1.1.-
   4-methyl-2-oxopentanoate + H+ + NADH => alpha-hydroxyisocaproic acid + NAD+  (cytosol)
   Genes: RDH13

7362. (reversible), EC 1.1.1.-
   alpha-hydroxyisocaproic acid + NAD+ => 4-methyl-2-oxopentanoate + H+ + NADH  (cytosol)
   Genes: RDH13

7363. MAR06925_EXP_11, EC 1.1.1.-
   4-methyl-2-oxopentanoate + H+ + NADH => alpha-hydroxyisocaproic acid + NAD+  (cytosol)
   Genes: BDH2

7364. (reversible), EC 1.1.1.-
   alpha-hydroxyisocaproic acid + NAD+ => 4-methyl-2-oxopentanoate + H+ + NADH  (cytosol)
   Genes: BDH2

7365. MAR06925_EXP_12, EC 1.1.1.-
   4-methyl-2-oxopentanoate + H+ + NADH => alpha-hydroxyisocaproic acid + NAD+  (cytosol)
   Genes: HSD11B1L

7366. (reversible), EC 1.1.1.-
   alpha-hydroxyisocaproic acid + NAD+ => 4-methyl-2-oxopentanoate + H+ + NADH  (cytosol)
   Genes: HSD11B1L

7367. MAR06925_EXP_13, EC 1.1.1.-
   4-methyl-2-oxopentanoate + H+ + NADH => alpha-hydroxyisocaproic acid + NAD+  (cytosol)
   Genes: SDR9C7

7368. (reversible), EC 1.1.1.-
   alpha-hydroxyisocaproic acid + NAD+ => 4-methyl-2-oxopentanoate + H+ + NADH  (cytosol)
   Genes: SDR9C7

7369. MAR06925_EXP_14, EC 1.1.1.-
   4-methyl-2-oxopentanoate + H+ + NADH => alpha-hydroxyisocaproic acid + NAD+  (cytosol)
   Genes: SDR16C5

7370. (reversible), EC 1.1.1.-
   alpha-hydroxyisocaproic acid + NAD+ => 4-methyl-2-oxopentanoate + H+ + NADH  (cytosol)
   Genes: SDR16C5

7371. MAR06925_EXP_15, EC 1.1.1.-
   4-methyl-2-oxopentanoate + H+ + NADH => alpha-hydroxyisocaproic acid + NAD+  (cytosol)
   Genes: HSD11B2

7372. (reversible), EC 1.1.1.-
   alpha-hydroxyisocaproic acid + NAD+ => 4-methyl-2-oxopentanoate + H+ + NADH  (cytosol)
   Genes: HSD11B2

7373. MAR06925_EXP_16, EC 1.1.1.-
   4-methyl-2-oxopentanoate + H+ + NADH => alpha-hydroxyisocaproic acid + NAD+  (cytosol)
   Genes: SDR42E2

7374. (reversible), EC 1.1.1.-
   alpha-hydroxyisocaproic acid + NAD+ => 4-methyl-2-oxopentanoate + H+ + NADH  (cytosol)
   Genes: SDR42E2

7375. MAR06925_EXP_17, EC 1.1.1.-
   4-methyl-2-oxopentanoate + H+ + NADH => alpha-hydroxyisocaproic acid + NAD+  (cytosol)
   Genes: SDR42E1

7376. (reversible), EC 1.1.1.-
   alpha-hydroxyisocaproic acid + NAD+ => 4-methyl-2-oxopentanoate + H+ + NADH  (cytosol)
   Genes: SDR42E1

7377. MAR06925_EXP_18, EC 1.1.1.-
   4-methyl-2-oxopentanoate + H+ + NADH => alpha-hydroxyisocaproic acid + NAD+  (cytosol)
   Genes: WWOX

7378. (reversible), EC 1.1.1.-
   alpha-hydroxyisocaproic acid + NAD+ => 4-methyl-2-oxopentanoate + H+ + NADH  (cytosol)
   Genes: WWOX

7379. MAR06925_EXP_19, EC 1.1.1.-
   4-methyl-2-oxopentanoate + H+ + NADH => alpha-hydroxyisocaproic acid + NAD+  (cytosol)
   Genes: AKR1C1

7380. (reversible), EC 1.1.1.-
   alpha-hydroxyisocaproic acid + NAD+ => 4-methyl-2-oxopentanoate + H+ + NADH  (cytosol)
   Genes: AKR1C1

7381. MAR06925_EXP_2, EC 1.1.1.-
   4-methyl-2-oxopentanoate + H+ + NADH => alpha-hydroxyisocaproic acid + NAD+  (cytosol)
   Genes: HSD3B7

7382. (reversible), EC 1.1.1.-
   alpha-hydroxyisocaproic acid + NAD+ => 4-methyl-2-oxopentanoate + H+ + NADH  (cytosol)
   Genes: HSD3B7

7383. MAR06925_EXP_20, EC 1.1.1.-
   4-methyl-2-oxopentanoate + H+ + NADH => alpha-hydroxyisocaproic acid + NAD+  (cytosol)
   Genes: ADH5

7384. (reversible), EC 1.1.1.-
   alpha-hydroxyisocaproic acid + NAD+ => 4-methyl-2-oxopentanoate + H+ + NADH  (cytosol)
   Genes: ADH5

7385. MAR06925_EXP_21, EC 1.1.1.-
   4-methyl-2-oxopentanoate + H+ + NADH => alpha-hydroxyisocaproic acid + NAD+  (cytosol)
   Genes: AKR1B10

7386. (reversible), EC 1.1.1.-
   alpha-hydroxyisocaproic acid + NAD+ => 4-methyl-2-oxopentanoate + H+ + NADH  (cytosol)
   Genes: AKR1B10

7387. MAR06925_EXP_22, EC 1.1.1.-
   4-methyl-2-oxopentanoate + H+ + NADH => alpha-hydroxyisocaproic acid + NAD+  (cytosol)
   Genes: HSD17B11

7388. (reversible), EC 1.1.1.-
   alpha-hydroxyisocaproic acid + NAD+ => 4-methyl-2-oxopentanoate + H+ + NADH  (cytosol)
   Genes: HSD17B11

7389. MAR06925_EXP_23, EC 1.1.1.-
   4-methyl-2-oxopentanoate + H+ + NADH => alpha-hydroxyisocaproic acid + NAD+  (cytosol)
   Genes: AKR1C4

7390. (reversible), EC 1.1.1.-
   alpha-hydroxyisocaproic acid + NAD+ => 4-methyl-2-oxopentanoate + H+ + NADH  (cytosol)
   Genes: AKR1C4

7391. MAR06925_EXP_24, EC 1.1.1.-
   4-methyl-2-oxopentanoate + H+ + NADH => alpha-hydroxyisocaproic acid + NAD+  (cytosol)
   Genes: HSD17B8

7392. (reversible), EC 1.1.1.-
   alpha-hydroxyisocaproic acid + NAD+ => 4-methyl-2-oxopentanoate + H+ + NADH  (cytosol)
   Genes: HSD17B8

7393. MAR06925_EXP_25, EC 1.1.1.-
   4-methyl-2-oxopentanoate + H+ + NADH => alpha-hydroxyisocaproic acid + NAD+  (cytosol)
   Genes: AKR1B15

7394. (reversible), EC 1.1.1.-
   alpha-hydroxyisocaproic acid + NAD+ => 4-methyl-2-oxopentanoate + H+ + NADH  (cytosol)
   Genes: AKR1B15

7395. MAR06925_EXP_26, EC 1.1.1.-
   4-methyl-2-oxopentanoate + H+ + NADH => alpha-hydroxyisocaproic acid + NAD+  (cytosol)
   Genes: RDH14

7396. (reversible), EC 1.1.1.-
   alpha-hydroxyisocaproic acid + NAD+ => 4-methyl-2-oxopentanoate + H+ + NADH  (cytosol)
   Genes: RDH14

7397. MAR06925_EXP_3, EC 1.1.1.-
   4-methyl-2-oxopentanoate + H+ + NADH => alpha-hydroxyisocaproic acid + NAD+  (cytosol)
   Genes: DHRS2

7398. (reversible), EC 1.1.1.-
   alpha-hydroxyisocaproic acid + NAD+ => 4-methyl-2-oxopentanoate + H+ + NADH  (cytosol)
   Genes: DHRS2

7399. MAR06925_EXP_4, EC 1.1.1.-
   4-methyl-2-oxopentanoate + H+ + NADH => alpha-hydroxyisocaproic acid + NAD+  (cytosol)
   Genes: HTATIP2

7400. (reversible), EC 1.1.1.-
   alpha-hydroxyisocaproic acid + NAD+ => 4-methyl-2-oxopentanoate + H+ + NADH  (cytosol)
   Genes: HTATIP2

7401. MAR06925_EXP_5, EC 1.1.1.-
   4-methyl-2-oxopentanoate + H+ + NADH => alpha-hydroxyisocaproic acid + NAD+  (cytosol)
   Genes: RDH10

7402. (reversible), EC 1.1.1.-
   alpha-hydroxyisocaproic acid + NAD+ => 4-methyl-2-oxopentanoate + H+ + NADH  (cytosol)
   Genes: RDH10

7403. MAR06925_EXP_6, EC 1.1.1.-
   4-methyl-2-oxopentanoate + H+ + NADH => alpha-hydroxyisocaproic acid + NAD+  (cytosol)
   Genes: MDH1B

7404. (reversible), EC 1.1.1.-
   alpha-hydroxyisocaproic acid + NAD+ => 4-methyl-2-oxopentanoate + H+ + NADH  (cytosol)
   Genes: MDH1B

7405. MAR06925_EXP_7, EC 1.1.1.-
   4-methyl-2-oxopentanoate + H+ + NADH => alpha-hydroxyisocaproic acid + NAD+  (cytosol)
   Genes: RDH12

7406. (reversible), EC 1.1.1.-
   alpha-hydroxyisocaproic acid + NAD+ => 4-methyl-2-oxopentanoate + H+ + NADH  (cytosol)
   Genes: RDH12

7407. MAR06925_EXP_8, EC 1.1.1.-
   4-methyl-2-oxopentanoate + H+ + NADH => alpha-hydroxyisocaproic acid + NAD+  (cytosol)
   Genes: CBR4

7408. (reversible), EC 1.1.1.-
   alpha-hydroxyisocaproic acid + NAD+ => 4-methyl-2-oxopentanoate + H+ + NADH  (cytosol)
   Genes: CBR4

7409. MAR06925_EXP_9, EC 1.1.1.-
   4-methyl-2-oxopentanoate + H+ + NADH => alpha-hydroxyisocaproic acid + NAD+  (cytosol)
   Genes: CTBP1

7410. (reversible), EC 1.1.1.-
   alpha-hydroxyisocaproic acid + NAD+ => 4-methyl-2-oxopentanoate + H+ + NADH  (cytosol)
   Genes: CTBP1

7411. Hydrolysis of Leucylleucine (reversible)
   2 leucine => H2O + Leucylleucine  (cytosol)
   Genes: LAP3

7412. Hydrolysis of Leucylleucine
   H2O + Leucylleucine => 2 leucine  (cytosol)
   Genes: LAP3

7413. Metabolism (Formation/Degradation) of LeuLeuTrp (reversible)
   2 leucine + tryptophan => 2 H2O + Leucyl-Leucyl-Tryptophan  (cytosol)

7414. Metabolism (Formation/Degradation) of LeuLeuTrp
   2 H2O + Leucyl-Leucyl-Tryptophan => 2 leucine + tryptophan  (cytosol)

7415. Metabolism (Formation/Degradation) of LeuPro (reversible)
   leucine + proline => H2O + Leucyl-Proline  (cytosol)

7416. Metabolism (Formation/Degradation) of LeuPro
   H2O + Leucyl-Proline => leucine + proline  (cytosol)

7417. Metabolism (Formation/Degradation) of LeuSerTrp (reversible)
   leucine + serine + tryptophan => 2 H2O + Leucyl-Seryl-Tryptophan  (cytosol)

7418. Metabolism (Formation/Degradation) of LeuSerTrp
   2 H2O + Leucyl-Seryl-Tryptophan => leucine + serine + tryptophan  (cytosol)

7419. Metabolism (Formation/Degradation) of LeuTrp (reversible)
   leucine + tryptophan => H2O + Leucyl-Tryptophan  (cytosol)

7420. Metabolism (Formation/Degradation) of LeuTrp
   H2O + Leucyl-Tryptophan => leucine + tryptophan  (cytosol)

7421. Metabolism (Formation/Degradation) of LeuTyrTyr (reversible)
   leucine + 2 tyrosine => 2 H2O + Leucyl-Tyrosyl-Tyrosine  (cytosol)

7422. Metabolism (Formation/Degradation) of LeuTyrTyr
   2 H2O + Leucyl-Tyrosyl-Tyrosine => leucine + 2 tyrosine  (cytosol)

7423. Metabolism (Formation/Degradation) of LeuVal (reversible)
   leucine + valine => H2O + Leucyl-Valine  (cytosol)

7424. Metabolism (Formation/Degradation) of LeuVal
   H2O + Leucyl-Valine => leucine + valine  (cytosol)

7425. Metabolism (Formation/Degradation) of PheLeu (reversible)
   leucine + phenylalanine => H2O + Phenylalanyl-Leucine  (cytosol)

7426. Metabolism (Formation/Degradation) of PheLeu
   H2O + Phenylalanyl-Leucine => leucine + phenylalanine  (cytosol)

7427. Metabolism (Formation/Degradation) of PheTrpLeu (reversible)
   leucine + phenylalanine + tryptophan => 2 H2O + Phenylalanyl-Tryptophanyl-Leucine  (cytosol)

7428. Metabolism (Formation/Degradation) of PheTrpLeu
   2 H2O + Phenylalanyl-Tryptophanyl-Leucine => leucine + phenylalanine + tryptophan  (cytosol)

7429. Metabolism (Formation/Degradation) of TrpLeuVal (reversible)
   leucine + tryptophan + valine => 2 H2O + Tryptophanyl-Leucyl-Valine  (cytosol)

7430. Metabolism (Formation/Degradation) of TrpLeuVal
   2 H2O + Tryptophanyl-Leucyl-Valine => leucine + tryptophan + valine  (cytosol)

7431. Metabolism (Formation/Degradation) of TrpProLeu (reversible)
   leucine + proline + tryptophan => 2 H2O + Tryptophanyl-Prolyl-Leucine  (cytosol)

7432. Metabolism (Formation/Degradation) of TrpProLeu
   2 H2O + Tryptophanyl-Prolyl-Leucine => leucine + proline + tryptophan  (cytosol)

7433. Metabolism (Formation/Degradation) of ValLeuPhe (reversible)
   leucine + phenylalanine + valine => 2 H2O + Valyl-Leucyl-Phenylalanine  (cytosol)

7434. Metabolism (Formation/Degradation) of ValLeuPhe
   2 H2O + Valyl-Leucyl-Phenylalanine => leucine + phenylalanine + valine  (cytosol)

7435. L-phenylalanine carboxy-lyase (phenylethylamine-forming), EC 4.1.1.28
   H+ + phenylalanine => CO2 + phenethylamine  (cytosol)
   Genes: DDC

7436. Phenethylamine:oxygen oxidoreductase (deaminating), EC 1.4.3.4, 1.4.3.21
   H2O + O2 + phenethylamine => H+ + H2O2 + NH3 + phenylacetaldehyde  (cytosol)
   Genes: AOC1

7437. Phenylacetaldehyde:NAD+ oxidoreductase, EC 1.2.1.5, 1.2.1.39
   H2O + NAD+ + phenylacetaldehyde => 2 H+ + NADH + phenylacetate  (cytosol)
   Genes: ALDH3B1

7438. Aldehyde:NADP+ oxidoreductase, EC 1.2.1.5
   2 H+ + NADPH + phenylacetate => H2O + NADP+ + phenylacetaldehyde  (cytosol)
   Genes: ALDH3B1

7439. Phenylacetaldehyde:NAD+ oxidoreductase, EC 1.2.1.5, 1.2.1.39
   H2O + NAD+ + phenylacetaldehyde => 2 H+ + NADH + phenylacetate  (cytosol)
   Genes: ALDH3A1

7440. Aldehyde:NADP+ oxidoreductase, EC 1.2.1.5
   2 H+ + NADPH + phenylacetate => H2O + NADP+ + phenylacetaldehyde  (cytosol)
   Genes: ALDH3A1

7441. Phenylacetaldehyde:NAD+ oxidoreductase, EC 1.2.1.5, 1.2.1.39
   H2O + NAD+ + phenylacetaldehyde => 2 H+ + NADH + phenylacetate  (cytosol)
   Genes: ALDH3B2

7442. Aldehyde:NADP+ oxidoreductase, EC 1.2.1.5
   2 H+ + NADPH + phenylacetate => H2O + NADP+ + phenylacetaldehyde  (cytosol)
   Genes: ALDH3B2

7443. Phenylacetaldehyde:NAD+ oxidoreductase, EC 1.2.1.5, 1.2.1.39
   H2O + NAD+ + phenylacetaldehyde => 2 H+ + NADH + phenylacetate  (cytosol)
   Genes: ALDH1A3

7444. Aldehyde:NADP+ oxidoreductase, EC 1.2.1.5
   2 H+ + NADPH + phenylacetate => H2O + NADP+ + phenylacetaldehyde  (cytosol)
   Genes: ALDH1A3

7445. Aldehyde:NADP+ oxidoreductase (reversible), EC 1.2.1.5
   H2O + NADP+ + phenylacetaldehyde => 2 H+ + NADPH + phenylacetate  (cytosol)
   Genes: ALDH3B1

7446. Phenylacetate:CoA ligase
   ATP + CoA + phenylacetate => AMP + phenylacetyl-CoA + PPi  (cytosol)

7447. Aldehyde:NADP+ oxidoreductase (reversible), EC 1.2.1.5
   H2O + NADP+ + phenylacetaldehyde => 2 H+ + NADPH + phenylacetate  (cytosol)
   Genes: ALDH3A1

7448. Aldehyde:NADP+ oxidoreductase (reversible), EC 1.2.1.5
   H2O + NADP+ + phenylacetaldehyde => 2 H+ + NADPH + phenylacetate  (cytosol)
   Genes: ALDH3B2

7449. Aldehyde:NADP+ oxidoreductase (reversible), EC 1.2.1.5
   H2O + NADP+ + phenylacetaldehyde => 2 H+ + NADPH + phenylacetate  (cytosol)
   Genes: ALDH1A3

7450. Phenethylamine:oxygen oxidoreductase (deaminating), EC 1.4.3.4, 1.4.3.21
   H2O + O2 + phenethylamine => H+ + H2O2 + NH3 + phenylacetaldehyde  (cytosol)
   Genes: MAOB

7451. Phenethylamine:oxygen oxidoreductase (deaminating), EC 1.4.3.4, 1.4.3.21
   H2O + O2 + phenethylamine => H+ + H2O2 + NH3 + phenylacetaldehyde  (cytosol)
   Genes: AOC3

7452. Phenethylamine:oxygen oxidoreductase (deaminating), EC 1.4.3.4, 1.4.3.21
   H2O + O2 + phenethylamine => H+ + H2O2 + NH3 + phenylacetaldehyde  (cytosol)
   Genes: AOC2

7453. Phenethylamine:oxygen oxidoreductase (deaminating), EC 1.4.3.4, 1.4.3.21
   H2O + O2 + phenethylamine => H+ + H2O2 + NH3 + phenylacetaldehyde  (cytosol)
   Genes: MAOA

7454. Formation of Tyraminium
   H+ + NADPH + O2 + phenethylamine => H2O + NADP+ + tyramine  (cytosol)

7455. S-Adenosyl-L-methionine:tyramine N-methyltransferase, EC 2.1.1.49, 2.1.1.6
   SAM + tyramine => H+ + N-methyltyramine + SAH  (cytosol)
   Genes: COMT

7456. MAR06802, EC 2.1.1.-
   N-methyltyramine + SAM => H+ + hordenine + SAH  (cytosol)

7457. MAR06803, EC 1.14.18.1
   hordenine + O2 => H2O + N,N-dimethyldopaminequinone  (cytosol)
   Genes: TYR

7458. (reversible)
   N,N-dimethyldopaminequinone => 2 H+ + N,N-dimethylindoliumolate  (cytosol)

7459. MAR06806
   2 H+ + N,N-dimethylindoliumolate => N,N-dimethyldopaminequinone  (cytosol)

7460. S-Adenosyl-L-methionine:tyramine N-methyltransferase, EC 2.1.1.49, 2.1.1.6
   SAM + tyramine => H+ + N-methyltyramine + SAH  (cytosol)
   Genes: LRRC51

7461. S-Adenosyl-L-methionine:tyramine N-methyltransferase, EC 2.1.1.49, 2.1.1.6
   SAM + tyramine => H+ + N-methyltyramine + SAH  (cytosol)
   Genes: INMT

7462. tyramine:oxygen oxidoreductase(deaminating)(flavin-containing), EC 1.4.3.4, 1.4.3.21
   H2O + O2 + tyramine => 4-hydroxyphenylacetaldehyde + H+ + H2O2 + NH3  (cytosol)
   Genes: AOC1

7463. 4-hydroxyphenylacetaldehyde:NAD+ oxidoreductase, EC 1.2.1.5
   4-hydroxyphenylacetaldehyde + H2O + NAD+ => 4-hydroxyphenylacetate + 2 H+ + NADH  (cytosol)
   Genes: ALDH3B1